# Phenylalanine, tyrosine and tryptophan biosynthesis - Rhodococcus sp. AH-ZY2
KEGG pathway rhoy00400
Organism: Rhodococcus sp. AH-ZY2 (Prokaryotes > Bacteria > Actinomycetota > Rhodococcus)
Derived from the reference map by orthology, which does not show that the pathway is active here.
Class: Metabolism > Amino acid metabolism

Shikimate pathway, phosphoenolpyruvate + erythrose-4P => chorismate (module M00022, complete in this genome)
1) Phosphoenolpyruvate + D-Erythrose 4-phosphate => 2-Dehydro-3-deoxy-D-arabino-heptonate 7-phosphate. Phosphoenolpyruvate + D-Erythrose 4-phosphate + H2O <=> 2-Dehydro-3-deoxy-D-arabino-heptonate 7-phosphate + Orthophosphate (R01826, EC 2.5.1.54). Catalysed by 3-deoxy-7-phosphoheptulonate synthase: QNA09_03725, QNA09_13150.
2) 2-Dehydro-3-deoxy-D-arabino-heptonate 7-phosphate => 3-Dehydroquinate. 2-Dehydro-3-deoxy-D-arabino-heptonate 7-phosphate <=> 3-Dehydroquinate + Orthophosphate (R03083, EC 4.2.3.4). Catalysed by 3-dehydroquinate synthase: aroB (QNA09_10565).
3) 3-Dehydroquinate <=> 3-Dehydroshikimate. 3-Dehydroquinate <=> 3-Dehydroshikimate + H2O (R03084, EC 4.2.1.10). Catalysed by 3-dehydroquinate dehydratase II: aroQ (QNA09_22190).
4) 3-Dehydroshikimate <=> Shikimate. Shikimate + NADP+ <=> 3-Dehydroshikimate + NADPH + H+ (R02413, EC 1.1.1.25). Catalysed by shikimate dehydrogenase: QNA09_07500.
5) Shikimate => Shikimate 3-phosphate. ATP + Shikimate <=> ADP + Shikimate 3-phosphate (R02412, EC 2.7.1.71). Catalysed by shikimate kinase: QNA09_10560.
6) Shikimate 3-phosphate <=> 5-O-(1-Carboxyvinyl)-3-phosphoshikimate. Phosphoenolpyruvate + Shikimate 3-phosphate <=> Orthophosphate + 5-O-(1-Carboxyvinyl)-3-phosphoshikimate (R03460, EC 2.5.1.19). Catalysed by 3-phosphoshikimate 1-carboxyvinyltransferase: aroA (QNA09_14730).
7) 5-O-(1-Carboxyvinyl)-3-phosphoshikimate => Chorismate. 5-O-(1-Carboxyvinyl)-3-phosphoshikimate <=> Chorismate + Orthophosphate (R01714, EC 4.2.3.5). Catalysed by chorismate synthase: aroC (QNA09_10555).

Tryptophan biosynthesis, chorismate => tryptophan (module M00023, partly present)
1) Chorismate => Anthranilate. Chorismate + Ammonia <=> Anthranilate + Pyruvate + H2O (R00985, EC 4.1.3.27). Catalysed by anthranilate synthase component I: QNA09_12560. Alternatively: Chorismate + L-Glutamine <=> Anthranilate + Pyruvate + L-Glutamate (R00986, EC 4.1.3.27). Catalysed by anthranilate synthase component I: QNA09_12560.
2) Anthranilate <=> N-(5-Phospho-D-ribosyl)anthranilate. N-(5-Phospho-D-ribosyl)anthranilate + Diphosphate <=> Anthranilate + 5-Phospho-alpha-D-ribose 1-diphosphate (R01073, EC 2.4.2.18). Catalysed by anthranilate phosphoribosyltransferase: trpD (QNA09_13225).
3) N-(5-Phospho-D-ribosyl)anthranilate <=> 1-(2-Carboxyphenylamino)-1-deoxy-D-ribulose 5-phosphate (R03509, EC 5.3.1.24). Catalysed by phosphoribosyl isomerase A: priA (QNA09_12615).
4) 1-(2-Carboxyphenylamino)-1-deoxy-D-ribulose 5-phosphate <=> Indoleglycerol phosphate. 1-(2-Carboxyphenylamino)-1-deoxy-D-ribulose 5-phosphate <=> Indoleglycerol phosphate + CO2 + H2O (R03508, EC 4.1.1.48). Catalysed by indole-3-glycerol phosphate synthase: trpC (QNA09_12550).
5) Indoleglycerol phosphate <=> L-Tryptophan. L-Serine + Indoleglycerol phosphate <=> L-Tryptophan + D-Glyceraldehyde 3-phosphate + H2O (R02722, EC 4.2.1.20). Catalysed by tryptophan synthase alpha chain: trpA (QNA09_12540); tryptophan synthase beta chain: trpB (QNA09_12545); tryptophan synthase beta chain: QNA09_06400.

Phenylalanine biosynthesis, chorismate => phenylpyruvate => phenylalanine (module M00024, partly present)
1) Chorismate <=> Prephenate (R01715, EC 5.4.99.5). Catalysed by chorismate mutase: QNA09_04460, QNA09_07255, QNA09_12810, QNA09_12850.
2) Prephenate => Phenylpyruvate. Prephenate <=> Phenylpyruvate + H2O + CO2 (R01373, EC 4.2.1.51). Catalysed by prephenate dehydratase: pheA (QNA09_25110).
3) Phenylpyruvate <=> L-Phenylalanine. L-Phenylalanine + 2-Oxoglutarate <=> Phenylpyruvate + L-Glutamate (R00694, EC 2.6.1.9). Catalysed by histidinol-phosphate aminotransferase: QNA09_12645, hisC (QNA09_25755).

Tyrosine biosynthesis, chorismate => HPP => tyrosine (module M00025, partly present)
1) Chorismate <=> Prephenate. Reaction R01715 (QNA09_04460, QNA09_07255, QNA09_12810, QNA09_12850), as in step 1 of module M00024.
2) Prephenate <=> 3-(4-Hydroxyphenyl)pyruvate. Prephenate + NAD+ <=> 3-(4-Hydroxyphenyl)pyruvate + CO2 + NADH + H+ (R01728, EC 1.3.1.12). Catalysed by prephenate dehydrogenase: QNA09_25835.
3) 3-(4-Hydroxyphenyl)pyruvate <=> L-Tyrosine. L-Tyrosine + 2-Oxoglutarate <=> 3-(4-Hydroxyphenyl)pyruvate + L-Glutamate (R00734, EC 2.6.1.9). Catalysed by histidinol-phosphate aminotransferase: QNA09_12645, hisC.

Further reactions
L-Arogenate => L-Phenylalanine. L-Arogenate <=> L-Phenylalanine + H2O + CO2 (R00691, EC 4.2.1.51). Catalysed by prephenate dehydratase: pheA.
3-Dehydroshikimate => 3,4-Dihydroxybenzoate. 3-Dehydroshikimate <=> 3,4-Dihydroxybenzoate + H2O (R01627, EC 4.2.1.118). Catalysed by 3-dehydroshikimate dehydratase: QNA09_22195.
Shikimate <=> 3-Dehydroshikimate. Shikimate + NAD+ <=> 3-Dehydroshikimate + NADH + H+ (R06847, EC 1.1.1.24). Catalysed by quinate/shikimate dehydrogenase (NAD+): QNA09_08485, QNA09_22350.
Indoleglycerol phosphate <=> Indole. Indoleglycerol phosphate <=> Indole + D-Glyceraldehyde 3-phosphate (R02340, EC 4.2.1.20). Catalysed by tryptophan synthase alpha chain: trpA; tryptophan synthase beta chain: trpB; tryptophan synthase beta chain: QNA09_06400.
Indole => L-Tryptophan. L-Serine + Indole <=> L-Tryptophan + H2O (R00674, EC 4.2.1.20). Catalysed by tryptophan synthase alpha chain: trpA; tryptophan synthase beta chain: trpB; tryptophan synthase beta chain: QNA09_06400.
Quinate <=> 3-Dehydroquinate. Quinate + NAD+ <=> 3-Dehydroquinate + NADH + H+ (R01872, EC 1.1.1.24). Catalysed by quinate/shikimate dehydrogenase (NAD+): QNA09_08485, QNA09_22350.

Modules complete in this genome
Shikimate pathway, phosphoenolpyruvate + erythrose-4P => chorismate (M00022)
